4-aminobutanoate degradation V in Bacillus subtilis subsp. subtilis str. 168
Subsystem of Generated from BioCyc Pathway/Genome Database (Guilouf/Stage_IRISA), a genome-scale metabolic model of Bacillus subtilis subsp. subtilis str. 168. It holds 4 reactions and 2 genes.

- 4-hydroxybutanoate + acetyl-CoA -> 4-hydroxybutanoyl-CoA + acetate in the CCO-CYTOSOL. acetyl-CoA: 4-hydroxybutanoate CoA transferase (EC 2.8.3.-), no gene assigned.
- 4-hydroxybutanoyl-CoA -> crotonyl-CoA + H2O in the CCO-CYTOSOL. 4-hydroxybutyryl-CoA dehydratase (EC 4.2.1.120), no gene assigned.
- H2O + NAD+ + L-glutamate -> 2-oxoglutarate + ammonium + NADH + H+ in the CCO-CYTOSOL. L-Glutamate:NAD+ oxidoreductase (deaminating) (EC 1.4.1.2), encoded by (gudB) or (rocG).
- NAD+ + 4-hydroxybutanoate <-> H+ + NADH + succinate semialdehyde in the CCO-CYTOSOL. 4-HYDROXYBUTYRATE-DEHYDROGENASE-RXN (EC 1.1.1.61), no gene assigned.

Genes: gudB, rocG